ABC transporters - Chlamydia trachomatis A/363
KEGG pathway ctrq02010
Organism: Chlamydia trachomatis A/363 (Prokaryotes > Bacteria > Chlamydiota > Chlamydia)
Genes are placed on KEGG's reference pathway by orthology. The organism may not use every step.
Class: Environmental Information Processing > Membrane transport

## Interactions and regulation (reference wiring, genes placed by orthology)
* Key: -> activation, -| inhibition, => induced expression, =| repressed expression, --- binding, -+- dissociation, ..> indirect effect, -/- lost interaction, ... state change.
* L-Arginine is linked to A363_00408 [artJ] (relation type not given)
* Lipoprotein is linked to the complex of A363_00158 [lolD] + A363_00157 [lolC_E_F] (relation type not given)
* L-Arginine/L-Lysine/L-Histidine is linked to the complex of A363_00133 [artQ] + A363_00134 [artR] (relation type not given)
* Lipopolysaccharide is linked to the complex of A363_00701 [lptB] + A363_00904 [lptG] + A363_00905 [lptF] (relation type not given)
* Oligopeptide is linked to the complex of A363_00214 [oppF] + A363_00215 [oppD] + A363_00213 [oppC] + A363_00212 [oppB] + A363_00211 [oppA] (relation type not given)
* Zinc cation is linked to the complex of A363_00445 [znuC] + A363_00446 [znuB] + A363_00444 [znuA] (relation type not given)
* Zinc cation/Manganese/Fe2+ is linked to the complex of A363_00072 [troB] + A363_00074 [troD] + A363_00073 [troC] + A363_00071 [troA] (relation type not given)
* Biotin is linked to A363_00383 [bioY] (relation type not given)
* Biotin is linked to A363_00383 [bioY] (relation type not given)

## Genes
* A363_00408: putative ABC transporter arginine-biding protein [K09996]
* A363_00133: amino acid ABC transporter permease [K17077]
* A363_00134: putative amino-acid ABC transporter ATP-binding protein YecC [K23060; EC 7.4.2.1]
* A363_00211: oligopeptide ABC transporter substrate-binding protein OppA [K15580]
* A363_00212: oligopeptide transporter permease [K15581]
* A363_00213: oligopeptide ABC transporter permease OppC [K15582]
* A363_00215: dipeptide transporter ATP-binding subunit [K15583]
* A363_00214: oligopeptide transporter ATP-binding component [K10823]
* A363_00444: high-affinity zinc transporter periplasmic component [K09815]
* A363_00446: high-affinity zinc transporter membrane component [K09816]
* A363_00445: hemin importer ATP-binding subunit [K09817; EC 7.2.2.20]
* A363_00071: high-affinity zinc transporter periplasmic component [K11707]
* A363_00073: high-affinity zinc transporter membrane component [K11708]
* A363_00074: anchored repeat-type ABC transporter, permease subunit [K11709]
* A363_00072: manganese/iron transporter ATP-binding protein [K11710; EC 7.2.2.5]
* A363_00383: BioY family protein [K03523]
* A363_00157: outer membrane-specific lipoprotein transporter subunit LolE [K09808]
* A363_00158: lipoprotein transporter ATP-binding subunit [K09810; EC 7.6.2.-]
* A363_00905: putative permeases [K07091]
* A363_00904: putative permeases [K11720]
* A363_00701: lipopolysaccharide ABC transporter ATP-binding protein [K06861; EC 7.5.2.5]
